P_copri_DSM18205 (cumbof/muODE): aromatic biogenic amine degradation (bacteria)
Organism: an organism or community that the file does not name
42 reactions and 3 genes.

1. 2,5-dioxopentanoate:NADP+ 5-oxidoreductase (rxn00196_c0), EC 1.2.1.3
   H2O + NADP + 2,5-Dioxopentanoate <-> 2 H+ + NADPH + 2-Oxoglutarate  (cytosol)
   Genes: NZ_GG662014_1_295 or NZ_GG662014_1_735
   KEGG R00264; MetaNetX MNXR106443

2. Acetaldehyde:NAD+ oxidoreductase (rxn00506_c0), EC 1.2.1.3
   H2O + NAD + Acetaldehyde -> 2 H+ + NADH + Acetate  (cytosol)
   Genes: NZ_GG662014_1_295 or NZ_GG662014_1_735
   KEGG R00710; MetaNetX MNXR95749

3. 3-aminopropanal:NAD+ oxidoreductase (rxn00653_c0), EC 1.2.1.3
   2 H+ + NADH + beta-Alanine <-> H2O + NAD + 3-Aminopropanal  (cytosol)
   Genes: NZ_GG662014_1_295 or NZ_GG662014_1_735
   KEGG R00904; MetaNetX MNXR95748

4. D-Glyceraldehyde:NAD+ oxidoreductase (rxn01286_c0), EC 1.2.1.3
   H2O + NAD + D-Glyceraldehyde -> 2 H+ + NADH + Glycerate  (cytosol)
   Genes: NZ_GG662014_1_295 or NZ_GG662014_1_735
   KEGG R01752; MetaNetX MNXR100310

5. 4-Aminobutyraldehyde:NAD+ oxidoreductase (rxn01459_c0), EC 1.2.1.3
   H2O + NADP + 4-Aminobutanal -> 2 H+ + NADPH + GABA  (cytosol)
   Genes: NZ_GG662014_1_295 or NZ_GG662014_1_735
   KEGG R01986; MetaNetX MNXR94991

6. Tryptamine:oxygen oxidoreductase(deaminating)(flavin-containing) (rxn01564_c0), EC 1.4.3.4
   H2O + O2 + Tryptamine -> NH3 + H2O2 + Indoleacetaldehyde  (cytosol)
   Genes: NZ_GG662014_1_486
   KEGG R02173; MetaNetX MNXR104952

7. Indole-3-acetaldehyde:NAD+ oxidoreductase (rxn01937_c0), EC 1.2.1.3
   H2O + NAD + Indoleacetaldehyde <-> 2 H+ + NADH + Indoleacetate  (cytosol)
   Genes: NZ_GG662014_1_295 or NZ_GG662014_1_735
   KEGG R02678; MetaNetX MNXR95744

8. Tyramine:oxygen oxidoreductase(deaminating)(flavin-containing) (rxn01715_c0), EC 1.4.3.4
   H2O + O2 + Tyramine -> NH3 + H2O2 + 4-Hydroxyphenylacetaldehyde  (cytosol)
   Genes: NZ_GG662014_1_486
   KEGG R02382; MetaNetX MNXR104996

9. 4-Hydroxyphenylacetaldehyde:NAD+ oxidoreductase (rxn01943_c0), EC 1.2.1.29
   H2O + NAD + 4-Hydroxyphenylacetaldehyde <-> 2 H+ + NADH + 4-Hydroxyphenylacetate  (cytosol)
   MetaNetX MNXR95004

10. Aminoacetone:oxygen oxidoreductase(deaminating)(flavin-containing) (rxn01833_c0), EC 1.4.3.4
   H2O + O2 + Aminoacetone -> NH3 + 2-Oxopropanal + H2O2  (cytosol)
   Genes: NZ_GG662014_1_486
   KEGG R02529; MetaNetX MNXR95149

11. 4-[(1R)-2-Amino-1-hydroxyethyl]-1,2-benzenediol:oxygen oxidoreductase(deaminating)(flavin-containing) (rxn01836_c0), EC 1.4.3.4
   H2O + O2 + Arterenol -> NH3 + H2O2 + 3,4-Dihydroxymandelaldehyde  (cytosol)
   Genes: NZ_GG662014_1_486
   KEGG R02532; MetaNetX MNXR94988

12. 3,4-Dihydroxymandelaldehyde:NAD+ oxidoreductase (rxn03335_c0), EC 1.2.1.3
   H2O + NAD + 3,4-Dihydroxymandelaldehyde <-> 2 H+ + NADH + Dihydroxymandelic acid  (cytosol)
   Genes: NZ_GG662014_1_295 or NZ_GG662014_1_735
   KEGG R04882; MetaNetX MNXR109188

13. 4-aminobutanal:NAD+ 1-oxidoreductase (rxn01851_c0), EC 1.2.1.3
   H2O + NAD + 4-Aminobutanal -> 2 H+ + NADH + GABA  (cytosol)
   Genes: NZ_GG662014_1_295 or NZ_GG662014_1_735
   KEGG R02549; MetaNetX MNXR95191

14. Phenethylamine:oxygen oxidoreductase (deaminating) (rxn01903_c0), EC 1.4.3.4
   H2O + O2 + Phenethylamine -> NH3 + H2O2 + alpha-Tolualdehyde  (cytosol)
   Genes: NZ_GG662014_1_486
   KEGG R02613; MetaNetX MNXR102461

15. 5-Hydroxytryptamine:oxygen oxidoreductase(deaminating)(flavin-containing) (rxn02081_c0), EC 1.4.3.4
   H2O + O2 + Serotonin -> NH3 + H2O2 + 5-Hydroxyindoleacetaldehyde  (cytosol)
   Genes: NZ_GG662014_1_486
   KEGG R02908; MetaNetX MNXR95082

16. 5-Hydroxyindoleacetaldehyde:NAD+ oxidoreductase (rxn03354_c0), EC 1.2.1.3
   H2O + NAD + 5-Hydroxyindoleacetaldehyde <-> 2 H+ + NADH + 5-Hydroxyindoleacetate  (cytosol)
   Genes: NZ_GG662014_1_295 or NZ_GG662014_1_735
   KEGG R04903; MetaNetX MNXR109205

17. 4-[(1R)-1-Hydroxy-2-(methylamino)ethyl]-1,2-benzenediol:oxygen oxidoreductase(deaminating)(flavin-containing) (rxn02087_c0), EC 1.4.3.4
   H2O + O2 + L-Adrenaline -> H2O2 + Methanamine + 3,4-Dihydroxymandelaldehyde  (cytosol)
   Genes: NZ_GG662014_1_486
   KEGG R02919; MetaNetX MNXR107825

18. 2-Propyn-1-al:NAD+ oxidoreductase (rxn02106_c0), EC 1.2.1.3
   H2O + NAD + 2-Propyn-1-al <-> 2 H+ + NADH + Propynoate  (cytosol)
   Genes: NZ_GG662014_1_295 or NZ_GG662014_1_735
   KEGG R02940; MetaNetX MNXR107839

19. D-Glucuronolactone:NAD+ oxidoreductase (rxn02122_c0), EC 1.2.1.3
   2 H2O + NAD + Glucurone -> 3 H+ + NADH + D-Glucarate  (cytosol)
   Genes: NZ_GG662014_1_295 or NZ_GG662014_1_735
   KEGG R02957; MetaNetX MNXR95753

20. 4-Trimethylammoniobutanal:NAD+ 1-oxidoreductase (rxn02350_c0), EC 1.2.1.3
   H2O + NAD + 4-Trimethylammoniobutanal <-> 2 H+ + NADH + gamma-butyrobetaine  (cytosol)
   Genes: NZ_GG662014_1_295 or NZ_GG662014_1_735
   KEGG R03283; MetaNetX MNXR108074

21. (S)-Methylmalonate semialdehyde:NAD+ oxidoreductase (rxn02729_c0), EC 1.2.1.3
   H2O + NAD + 3-Oxo-2-methylpropanoate <-> 2 H+ + NADH + Methylmalonate  (cytosol)
   Genes: NZ_GG662014_1_295 or NZ_GG662014_1_735

22. N-Acetylputrescine:oxygen oxidoreductase(deaminating)(flavin-containing) (rxn02826_c0), EC 1.4.3.4
   H2O + O2 + N-Acetylputrescine -> NH3 + H2O2 + N4-Acetylaminobutanal  (cytosol)
   Genes: NZ_GG662014_1_486
   KEGG R04025; MetaNetX MNXR95900

23. N4-Acetylaminobutanal:NAD+ oxidoreductase (rxn03423_c0), EC 1.2.1.3
   H2O + NAD + N4-Acetylaminobutanal <-> 2 H+ + NADH + 4-Acetamidobutanoate  (cytosol)
   Genes: NZ_GG662014_1_295 or NZ_GG662014_1_735
   KEGG R05050; MetaNetX MNXR101805

24. Imidazole acetaldehyde:NAD+ oxidoreductase (rxn02853_c0), EC 1.2.1.3
   H2O + NAD + Imidazole acetaldehyde <-> 2 H+ + NADH + 4-Imidazoleacetate  (cytosol)
   Genes: NZ_GG662014_1_295 or NZ_GG662014_1_735
   KEGG R04065; MetaNetX MNXR95745

25. 4-(2-Aminoethyl)-1,2-benzenediol:oxygen oxidoreductase(deaminating)(flavin-containing) (rxn02993_c0), EC 1.4.3.4
   H2O + O2 + Dopamine -> NH3 + H2O2 + Protocatechuatealdehyde  (cytosol)
   Genes: NZ_GG662014_1_486
   KEGG R04300; MetaNetX MNXR94989

26. 3,4-Dihydroxyphenylacetaldehyde:NAD+ oxidoreductase (rxn02364_c0), EC 1.2.1.3
   H2O + NAD + Protocatechuatealdehyde <-> 2 H+ + NADH + Homoprotocatechuate  (cytosol)
   Genes: NZ_GG662014_1_295 or NZ_GG662014_1_735
   KEGG R03300; MetaNetX MNXR94831

27. 3alpha,7alpha-Dihydroxy-5beta-cholestan-26-al:NAD+ oxidoreductase (rxn03106_c0), EC 1.2.1.3
   H2O + NAD + 3alpha,7alpha-Dihydroxy-5beta-cholestan-26-al <-> 2 H+ + NADH + 3alpha,7alpha-Dihydroxy-5beta-cholestanate  (cytosol)
   Genes: NZ_GG662014_1_295 or NZ_GG662014_1_735
   KEGG R04506; MetaNetX MNXR108934

28. N-Methylhistamine:oxygen oxidoreductase (deaminating) (copper-containing) (rxn03195_c0), EC 1.4.3.4
   H2O + O2 + 3-Methylhistamine -> NH3 + H2O2 + Methylimidazoleacetaldehyde  (cytosol)
   Genes: NZ_GG662014_1_486
   KEGG R04674; MetaNetX MNXR109037

29. 3-Methoxytyramine:oxygen oxidoreductase (deaminating) (copper-containing) (rxn03342_c0), EC 1.4.3.4
   H2O + O2 + 3-Methoxytyramine -> NH3 + H2O2 + 3-Methoxy-4-hydroxyphenylacetaldehyde  (cytosol)
   Genes: NZ_GG662014_1_486
   KEGG R04890; MetaNetX MNXR94931

30. L-Normetanephrine:oxygen oxidoreductase (deaminating) (copper-containing) (rxn03345_c0), EC 1.4.3.4
   H2O + O2 + L-Normetanephrine -> NH3 + H2O2 + 3-Methoxy-4-hydroxyphenylglycolaldehyde  (cytosol)
   Genes: NZ_GG662014_1_486
   KEGG R04893; MetaNetX MNXR109198

31. 3-Methoxy-4-hydroxyphenylglycolaldehyde:NAD+ oxidoreductase (rxn03343_c0), EC 1.2.1.3
   H2O + NAD + 3-Methoxy-4-hydroxyphenylglycolaldehyde <-> 2 H+ + NADH + Vanillylmandelic acid  (cytosol)
   Genes: NZ_GG662014_1_295 or NZ_GG662014_1_735
   KEGG R04891; MetaNetX MNXR109196

32. L-Metanephrine:oxygen oxidoreductase (deaminating) (flavin-containing) (rxn03346_c0), EC 1.4.3.4
   H2O + O2 + L-Metanephrine -> H2O2 + Methanamine + 3-Methoxy-4-hydroxyphenylglycolaldehyde  (cytosol)
   Genes: NZ_GG662014_1_486
   KEGG R04894; MetaNetX MNXR109199

33. 3-Hydroxykynurenamine:oxygen oxidoreductase(deaminating)(flavin-containing) (rxn03358_c0), EC 1.4.3.4
   O2 + 3-Hydroxykynurenamine -> NH3 + H2O2 + Quinoline-4,8-diol  (cytosol)
   Genes: NZ_GG662014_1_486
   KEGG R04907; MetaNetX MNXR94907

34. 5-Hydroxykynurenamine:oxygen oxidoreductase(deaminating)(flavin-containing) (rxn03359_c0), EC 1.4.3.4
   O2 + 5-Hydroxykynurenamine -> NH3 + H2O2 + Quinoline-4,6-diol  (cytosol)
   Genes: NZ_GG662014_1_486

35. Chloroacetaldehyde:NAD+ oxidoreductase (rxn03598_c0), EC 1.2.1.3
   H2O + NAD + 2-Chloroethanal <-> 2 H+ + NADH + Chloroacetic acid  (cytosol)
   KEGG R05286; MetaNetX MNXR109457

36. Aldehyde:NAD+ oxidoreductase (rxn04234_c0), EC 1.2.1.3
   H2O + NAD + Perillaldehyde <-> 2 H+ + NADH + Perillic acid  (cytosol)
   Genes: NZ_GG662014_1_295 or NZ_GG662014_1_735
   KEGG R06366; MetaNetX MNXR110183

37. 1-octanal dehydrogenase (NAD+) (rxn09975_c0), EC 1.2.1.3
   H2O + NAD + octanal <-> 2 H+ + NADH + octanoate  (cytosol)
   Genes: NZ_GG662014_1_295 or NZ_GG662014_1_735
   MetaNetX MNXR95760

38. fatty aldehyde dehydrogenase (rxn19124_c0), EC 1.2.1.3
   H2O + NAD + 1-Octanal <-> 2 H+ + NADH + octanoate  (cytosol)
   Genes: NZ_GG662014_1_295 or NZ_GG662014_1_735

39. didemethylcitalopram:oxygen oxidoreductase(deaminating)(flavin-containing) (rxn11875_c0), EC 1.4.3.4
   H2O + O2 + Didemethylcitalopram -> NH3 + H2O2 + Citalopram aldehyde  (cytosol)
   Genes: NZ_GG662014_1_486
   KEGG R08348; MetaNetX MNXR97217

40. Citalopram:oxygen oxidoreductase(deaminating)(flavin-containing) (rxn12038_c0), EC 1.4.3.4
   H2O + O2 + Citalopram -> H2O2 + Citalopram aldehyde + (CH3)2NH  (cytosol)
   Genes: NZ_GG662014_1_486
   KEGG R08346; MetaNetX MNXR111897

41. Demethylcitalopram:oxygen oxidoreductase(deaminating)(flavin-containing) (rxn12039_c0), EC 1.4.3.4
   H2O + O2 + Demethylcitalopram -> H2O2 + Methanamine + Citalopram aldehyde  (cytosol)
   Genes: NZ_GG662014_1_486
   KEGG R08347; MetaNetX MNXR111898

42. 3-Butyn-1-al:NAD+ oxidoreductase (rxn33160_c0), EC 1.2.1.3
   H2O + NAD + 3-Butyn-1-al <-> 2 H+ + NADH + 3-Butynoate  (cytosol)
   Genes: NZ_GG662014_1_295 or NZ_GG662014_1_735

Genes: NZ_GG662014_1_295, NZ_GG662014_1_735, NZ_GG662014_1_486